Microbial metabolism in diverse environments - Rhodococcus sp. JVH1 (part 3 of 3)
KEGG pathway rhoj01120
Organism: Rhodococcus sp. JVH1 (Prokaryotes > Bacteria > Actinomycetota > Rhodococcus)
Projected from a reference pathway through KEGG orthologs, so not all of it need apply to this organism.
Only part of this genome's gene assignments is listed here.

Further reactions:
* 3D-3,5/4-Trihydroxycyclohexane-1,2-dione <=> 5-Deoxy-D-glucuronate. 3D-3,5/4-Trihydroxycyclohexane-1,2-dione + H2O <=> 5-Deoxy-D-glucuronate (R08603, EC 3.7.1.22). Catalysed by 3D-(3,5/4)-trihydroxycyclohexane-1,2-dione acylhydrolase (decyclizing): iolD (JVH1_35020).
* 2-Deoxy-5-keto-D-gluconic acid <=> 2-Deoxy-5-keto-D-gluconic acid 6-phosphate. 2-Deoxy-5-keto-D-gluconic acid + ATP <=> 2-Deoxy-5-keto-D-gluconic acid 6-phosphate + ADP (R05661, EC 2.7.1.92). Catalysed by 5-dehydro-2-deoxygluconokinase: iolC (JVH1_30595).
* Benzoyl phosphate <=> Benzoate. Benzoyl phosphate + H2O <=> Benzoate + Orthophosphate (R01421, EC 3.6.1.7). Catalysed by acylphosphatase: JVH1_03655.
* Cholest-4-en-3-one <=> (25R)-3-Oxocholest-4-en-26-oate. Cholest-4-en-3-one + 6 Reduced [2Fe-2S] ferredoxin + 3 Oxygen <=> (25R)-3-Oxocholest-4-en-26-oate + 6 Oxidized [2Fe-2S] ferredoxin + 4 H2O (R11361, EC 1.14.15.28). Catalysed by cholest-4-en-3-one 26-monooxygenase: JVH1_13315.
* Pyridoxine <=> Pyridoxal. Pyridoxine + NADP+ <=> Pyridoxal + NADPH + H+ (R01708, EC 1.1.1.65). Catalysed by pyridoxine 4-dehydrogenase: JVH1_37940.
* Pyridoxamine <=> Pyridoxal. Pyridoxamine + H2O + Oxygen <=> Pyridoxal + Ammonia + Hydrogen peroxide (R01710, EC 1.4.3.5). Catalysed by pyridoxamine 5'-phosphate oxidase: JVH1_07885, pdxH (JVH1_11345).
* Pyridoxine <=> Pyridoxal. Pyridoxine + Oxygen <=> Pyridoxal + Hydrogen peroxide (R01711, EC 1.4.3.5). Catalysed by pyridoxamine 5'-phosphate oxidase: JVH1_07885, pdxH.
* L-Homoserine <=> O-Phospho-L-homoserine. ATP + L-Homoserine <=> ADP + O-Phospho-L-homoserine (R01771, EC 2.7.1.39). Catalysed by homoserine kinase: thrB (JVH1_29920).
* O-Phospho-L-homoserine <=> L-Threonine. O-Phospho-L-homoserine + H2O <=> L-Threonine + Orthophosphate (R01466, EC 4.2.3.1). Catalysed by threonine synthase: thrC (JVH1_29915).
* L-Homoserine <=> L-Aspartate 4-semialdehyde. L-Homoserine + NAD+ <=> L-Aspartate 4-semialdehyde + NADH + H+ (R01773, EC 1.1.1.3). Catalysed by homoserine dehydrogenase: JVH1_29910.
* L-Homoserine <=> L-Aspartate 4-semialdehyde. L-Homoserine + NADP+ <=> L-Aspartate 4-semialdehyde + NADPH + H+ (R01775, EC 1.1.1.3). Catalysed by homoserine dehydrogenase: JVH1_29910.
* L-Homoserine <=> O-Succinyl-L-homoserine. Succinyl-CoA + L-Homoserine <=> CoA + O-Succinyl-L-homoserine (R01777, EC 2.3.1.46). Catalysed by homoserine O-acetyltransferase/O-succinyltransferase: JVH1_05145.
* 3,4-Dihydroxy-9,10-secoandrosta-1,3,5(10)-triene-9,17-dione <=> 3-Hydroxy-5,9,17-trioxo-4,5:9,10-disecoandrosta-1(10),2-dien-4-oate. 3,4-Dihydroxy-9,10-secoandrosta-1,3,5(10)-triene-9,17-dione + Oxygen <=> 3-Hydroxy-5,9,17-trioxo-4,5:9,10-disecoandrosta-1(10),2-dien-4-oate (R04597, EC 1.13.11.25). Catalysed by 3,4-dihydroxy-9,10-secoandrosta-1,3,5(10)-triene-9,17-dione 4,5-dioxygenase: bphC (JVH1_07345), hsaC (JVH1_13625), bphC (JVH1_24740), JVH1_39390.
* Links 3-Hydroxy-5,9,17-trioxo-4,5:9,10-disecoandrosta-1(10),2-dien-4-oate and 3-[(3aS,4S,7aS)-7a-Methyl-1,5-dioxo-octahydro-1H-inden-4-yl]propanoate. 3-Hydroxy-5,9,17-trioxo-4,5:9,10-disecoandrosta-1(10),2-dien-4-oate + H2O <=> 3-[(3aS,4S,7aS)-7a-Methyl-1,5-dioxo-octahydro-1H-inden-4-yl]propanoate + (2Z,4Z)-2-Hydroxyhexa-2,4-dienoate (R09883, EC 3.7.1.17). Catalysed by 4,5:9,10-diseco-3-hydroxy-5,9,17-trioxoandrosta-1(10),2-diene-4-oate hydrolase: hsaD (JVH1_13630).
* 3-[(3aS,4S,7aS)-7a-Methyl-1,5-dioxo-octahydro-1H-inden-4-yl]propanoyl-CoA <=> 3-[(3aS,4S,5R,7aS)-5-Hydroxy-7a-methyl-1-oxooctahydro-1H-inden-4-yl]propanoyl-CoA (R13475, EC 1.1.-.-). Catalysed by hydroxylacyl dehydrogenase: JVH1_13265.
* L-Rhamnose <=> L-Rhamnulose (R02437, EC 5.3.1.14). Catalysed by L-rhamnose isomerase / sugar isomerase: rhaI (JVH1_16010).
* L-Rhamnulose <=> L-Rhamnulose 1-phosphate. ATP + L-Rhamnulose <=> ADP + L-Rhamnulose 1-phosphate (R03014, EC 2.7.1.5). Catalysed by rhamnulokinase: JVH1_15995.
* 2-Dehydro-3-deoxy-L-rhamnonate <=> 2,4-Diketo-3-deoxy-L-fuconate. 2-Dehydro-3-deoxy-L-rhamnonate + NAD+ <=> 2,4-Diketo-3-deoxy-L-fuconate + NADH + H+ (R11339, EC 1.1.1.401). Catalysed by 2-dehydro-3-deoxy-L-rhamnonate dehydrogenase (NAD+): JVH1_28050.
* D-Mannonate <=> D-Fructuronate. D-Mannonate + NAD+ <=> D-Fructuronate + NADH + H+ (R02454, EC 1.1.1.57). Catalysed by fructuronate reductase: JVH1_23575.
* (4R,7R)-4-Isopropenyl-7-methyl-2-oxo-oxepanone <=> (3R)-6-Hydroxy-3-isopropenyl-heptanoate. (4R,7R)-4-Isopropenyl-7-methyl-2-oxo-oxepanone + H2O <=> (3R)-6-Hydroxy-3-isopropenyl-heptanoate (R06390, EC 3.1.1.83). Catalysed by epsilon-lactone hydrolase: JVH1_02765.
* Cyclohexanone <=> epsilon-Caprolactone. Cyclohexanone + Oxygen + NADPH + H+ <=> epsilon-Caprolactone + NADP+ + H2O (R02231, EC 1.14.13.22). Catalysed by cyclohexanone monooxygenase: JVH1_20220.
* epsilon-Caprolactone <=> 6-Hydroxyhexanoic acid. epsilon-Caprolactone + H2O <=> 6-Hydroxyhexanoic acid (R03751, EC 3.1.1.83). Catalysed by epsilon-lactone hydrolase: JVH1_02765.
* 4-Hydroxyphenylacetate <=> 3,4-Dihydroxyphenylacetate. 4-Hydroxyphenylacetate + Oxygen + NADH + H+ <=> 3,4-Dihydroxyphenylacetate + NAD+ + H2O (R02698, EC 1.14.14.9). Catalysed by flavin reductase (NADH): hpaC (JVH1_22665).
* N-Succinyl-LL-2,6-diaminoheptanedioate <=> LL-2,6-Diaminoheptanedioate. N-Succinyl-LL-2,6-diaminoheptanedioate + H2O <=> Succinate + LL-2,6-Diaminoheptanedioate (R02734, EC 3.5.1.18). Catalysed by succinyl-diaminopimelate desuccinylase: dapE (JVH1_06510).
* LL-2,6-Diaminoheptanedioate <=> meso-2,6-Diaminoheptanedioate (R02735, EC 5.1.1.7). Catalysed by diaminopimelate epimerase: dapF (JVH1_02115).
* meso-2,6-Diaminoheptanedioate <=> L-Lysine. meso-2,6-Diaminoheptanedioate <=> L-Lysine + CO2 (R00451, EC 4.1.1.20). Catalysed by diaminopimelate decarboxylase: JVH1_37760, JVH1_37965.
* Vanillate <=> 3,4-Dihydroxybenzoate. Vanillate + Oxygen + NADH + H+ <=> 3,4-Dihydroxybenzoate + NAD+ + H2O + Formaldehyde (R05274, EC 1.14.13.82). Catalysed by vanillate monooxygenase ferredoxin subunit: JVH1_09800.
* D-Fructose <=> D-Fructose 1-phosphate. Protein N(pi)-phospho-L-histidine + D-Fructose <=> Protein histidine + D-Fructose 1-phosphate (R03232, EC 2.7.1.202). Catalysed by fructose PTS system EIIBC or EIIC component: JVH1_02090.
* 2-Hydroxycyclohexan-1-one <=> 1-Oxa-2-oxo-3-hydroxycycloheptane. NADPH + 2-Hydroxycyclohexan-1-one + H+ + Oxygen <=> NADP+ + 1-Oxa-2-oxo-3-hydroxycycloheptane + H2O (R06622, EC 1.14.13.22). Catalysed by cyclohexanone monooxygenase: JVH1_20220.
* 2-Carboxy-2,5-dihydro-5-oxofuran-2-acetate <=> 3-Carboxy-cis,cis-muconate (R03307, EC 5.5.1.2). Catalysed by 3-carboxy-cis,cis-muconate cycloisomerase: pcaB (JVH1_30660), JVH1_35890.
* 2-Carboxy-2,5-dihydro-5-oxofuran-2-acetate <=> 2-Oxo-2,3-dihydrofuran-5-acetate. 2-Carboxy-2,5-dihydro-5-oxofuran-2-acetate <=> 2-Oxo-2,3-dihydrofuran-5-acetate + CO2 (R03470, EC 4.1.1.44). Catalysed by 3-oxoadipate enol-lactonase / 4-carboxymuconolactone decarboxylase: pcaD.
* D-Allose 6-phosphate <=> D-Allulose 6-phosphate (R09030, EC 5.3.1.6). Catalysed by ribose 5-phosphate isomerase B: JVH1_30460.
* 3-Hydroxy-3-(4-methylpent-3-en-1-yl)glutaryl-CoA <=> 7-Methyl-3-oxo-6-octenoyl-CoA. 3-Hydroxy-3-(4-methylpent-3-en-1-yl)glutaryl-CoA <=> 7-Methyl-3-oxo-6-octenoyl-CoA + Acetate (R08090, EC 4.1.3.4). Catalysed by hydroxymethylglutaryl-CoA lyase: JVH1_10930, JVH1_23100.
* 7-Methyl-3-oxo-6-octenoyl-CoA <=> 5-Methylhex-4-enoyl-CoA + Acetyl-CoA. 7-Methyl-3-oxo-6-octenoyl-CoA + CoA <=> 5-Methylhex-4-enoyl-CoA + Acetyl-CoA (R08091, EC 2.3.1.16). Catalysed by acetyl-CoA acyltransferase: JVH1_16730.
* 5-Methyl-3-oxo-4-hexenoyl-CoA <=> 3-Methylcrotonyl-CoA. 5-Methyl-3-oxo-4-hexenoyl-CoA + CoA <=> 3-Methylcrotonyl-CoA + Acetyl-CoA (R08095, EC 2.3.1.16). Catalysed by acetyl-CoA acyltransferase: JVH1_16730.
* 4-Hydroxyphenylglyoxylate <=> 4-Hydroxybenzaldehyde. 4-Hydroxyphenylglyoxylate <=> 4-Hydroxybenzaldehyde + CO2 (R02672, EC 4.1.1.7). Catalysed by benzoylformate decarboxylase: mdlC (JVH1_23540).
* (+)-Camphor <=> (+)-exo-5-Hydroxycamphor. Reduced putidaredoxin + (+)-Camphor + Oxygen <=> (+)-exo-5-Hydroxycamphor + Oxidized putidaredoxin + H2O (R03818, EC 1.14.15.1). Catalysed by putidaredoxin---NAD+ reductase: JVH1_38935.
* O-Phospho-L-serine <=> 3-Phosphonooxypyruvate. O-Phospho-L-serine + 2-Oxoglutarate <=> 3-Phosphonooxypyruvate + L-Glutamate (R04173, EC 2.6.1.52). Catalysed by phosphoserine aminotransferase: serC (JVH1_11355).
* 2,3,4,5-Tetrahydrodipicolinate <=> (2S,4S)-4-Hydroxy-2,3,4,5-tetrahydrodipicolinate. 2,3,4,5-Tetrahydrodipicolinate + NAD+ + H2O <=> (2S,4S)-4-Hydroxy-2,3,4,5-tetrahydrodipicolinate + NADH + H+ (R04198, EC 1.17.1.8). Catalysed by 4-hydroxy-tetrahydrodipicolinate reductase: dapB (JVH1_02305).
* 2,3,4,5-Tetrahydrodipicolinate <=> (2S,4S)-4-Hydroxy-2,3,4,5-tetrahydrodipicolinate. 2,3,4,5-Tetrahydrodipicolinate + NADP+ + H2O <=> (2S,4S)-4-Hydroxy-2,3,4,5-tetrahydrodipicolinate + NADPH + H+ (R04199, EC 1.17.1.8). Catalysed by 4-hydroxy-tetrahydrodipicolinate reductase: dapB.
* 3-Chloro-cis,cis-muconate <=> Protoanemonin. 3-Chloro-cis,cis-muconate <=> Protoanemonin + Hydrochloric acid + CO2 (R05390, EC 5.5.1.1). Catalysed by muconate cycloisomerase: JVH1_25420.
* 2,3,4,5-Tetrahydrodipicolinate <=> N-Succinyl-2-L-amino-6-oxoheptanedioate. Succinyl-CoA + 2,3,4,5-Tetrahydrodipicolinate + H2O <=> CoA + N-Succinyl-2-L-amino-6-oxoheptanedioate (R04365, EC 2.3.1.117). Catalysed by 2,3,4,5-tetrahydropyridine-2,6-dicarboxylate N-succinyltransferase: dapD (JVH1_06520).
* N-Succinyl-LL-2,6-diaminoheptanedioate <=> N-Succinyl-2-L-amino-6-oxoheptanedioate. N-Succinyl-LL-2,6-diaminoheptanedioate + 2-Oxoglutarate <=> N-Succinyl-2-L-amino-6-oxoheptanedioate + L-Glutamate (R04475, EC 2.6.1.17). Catalysed by acetylornithine/N-succinyldiaminopimelate aminotransferase: JVH1_32965; N-succinyldiaminopimelate aminotransferase: JVH1_11625.
* 4-Carboxy-4-hydroxy-2-oxoadipate <=> (1E,3E)-4-Hydroxybuta-1,3-diene-1,2,4-tricarboxylate. 4-Carboxy-4-hydroxy-2-oxoadipate <=> (1E)-4-Oxobut-1-ene-1,2,4-tricarboxylate + H2O (R04478, EC 4.2.1.83). Catalysed by 4-oxalmesaconate hydratase: JVH1_38370.
* 3-Sulfocatechol <=> 2-Hydroxymuconate. 3-Sulfocatechol + Oxygen + H2O <=> 2-Hydroxymuconate + Sulfite (R07795, EC 1.13.11.2). Catalysed by catechol 2,3-dioxygenase: JVH1_19065.
* Chloroacetaldehyde <=> Chloroacetic acid. Chloroacetaldehyde + NAD+ + H2O <=> Chloroacetic acid + NADH + H+ (R05286, EC 1.2.1.3). Catalysed by aldehyde dehydrogenase (NAD+): JVH1_10395.
* Chloroacetic acid <=> Glycolate. Chloroacetic acid + H2O <=> Glycolate + Hydrochloric acid (R05287, EC 3.8.1.2). Catalysed by 2-haloacid dehalogenase: JVH1_36315.
* 4-Methylmuconolactone <=> 3-Methyl-cis,cis-hexadienedioate (R05300, EC 5.5.1.1). Catalysed by muconate cycloisomerase: JVH1_25420.
* trans-3-Chloro-2-propene-1-ol <=> trans-3-Chloroallyl aldehyde. trans-3-Chloro-2-propene-1-ol + NAD+ <=> trans-3-Chloroallyl aldehyde + NADH + H+ (R05233, EC 1.1.1.1). Catalysed by alcohol dehydrogenase: JVH1_35260.
* trans-3-Chloroallyl aldehyde <=> trans-3-Chloroacrylic acid. trans-3-Chloroallyl aldehyde + H2O <=> trans-3-Chloroacrylic acid + 2 H+ (R05237, EC 1.2.1.3). Catalysed by aldehyde dehydrogenase (NAD+): JVH1_10395.
* cis-3-Chloro-2-propene-1-ol <=> cis-3-Chloroallyl aldehyde. cis-3-Chloro-2-propene-1-ol + NAD+ <=> cis-3-Chloroallyl aldehyde + NADH + H+ (R05234, EC 1.1.1.1). Catalysed by alcohol dehydrogenase: JVH1_35260.
* cis-3-Chloroallyl aldehyde <=> cis-3-Chloroacrylic acid. cis-3-Chloroallyl aldehyde + H2O <=> cis-3-Chloroacrylic acid + 2 H+ (R05238, EC 1.2.1.3). Catalysed by aldehyde dehydrogenase (NAD+): JVH1_10395.
* 4-Hydroxyphthalate <=> 3-Hydroxybenzoate. 4-Hydroxyphthalate <=> 3-Hydroxybenzoate + CO2 (R05375, EC 4.1.1.55). Catalysed by 4,5-dihydroxyphthalate decarboxylase: JVH1_38365.
* 3-Vinylcatechol <=> 2-Hydroxy-6-oxoocta-2,4,7-trienoate. 3-Vinylcatechol + Oxygen <=> 2-Hydroxy-6-oxoocta-2,4,7-trienoate (R05404, EC 1.13.11.2). Catalysed by catechol 2,3-dioxygenase: JVH1_19065.
* 2-Hydroxy-6-oxoocta-2,4,7-trienoate <=> 2-Hydroxy-2,4-pentadienoate + Acrylic acid. 2-Hydroxy-6-oxoocta-2,4,7-trienoate + H2O <=> 2-Hydroxy-2,4-pentadienoate + Acrylic acid (R05362, EC 3.7.1.9). Catalysed by 2-hydroxymuconate-semialdehyde hydrolase: JVH1_19070.
* Phenylacetaldehyde <=> Phenylacetic acid. Phenylacetaldehyde + NAD+ + H2O <=> Phenylacetic acid + NADH + H+ (R02536, EC 1.2.1.5). Catalysed by aldehyde dehydrogenase (NAD(P)+): JVH1_28700.
* Phenylacetaldehyde <=> Phenylacetic acid. Phenylacetaldehyde + NADP+ + H2O <=> Phenylacetic acid + NADPH + H+ (R02537, EC 1.2.1.5). Catalysed by aldehyde dehydrogenase (NAD(P)+): JVH1_28700.
* Benzoylacetyl-CoA <=> Benzoyl-CoA. Benzoylacetyl-CoA + CoA <=> Benzoyl-CoA + Acetyl-CoA (R05506, EC 2.3.1.16). Catalysed by acetyl-CoA acyltransferase: JVH1_16730.
* 3-(2,3-Dihydroxyphenyl)propanoate <=> 2-Hydroxy-6-oxonona-2,4-diene-1,9-dioate. 3-(2,3-Dihydroxyphenyl)propanoate + Oxygen <=> 2-Hydroxy-6-oxonona-2,4-diene-1,9-dioate (R04376, EC 1.13.11.16). Catalysed by 2,3-dihydroxyphenylpropionate 1,2-dioxygenase: JVH1_18975.
* Phenylpropanoate <=> cis-3-(Carboxy-ethyl)-3,5-cyclo-hexadiene-1,2-diol. Phenylpropanoate + Oxygen + NADH + H+ <=> cis-3-(Carboxy-ethyl)-3,5-cyclo-hexadiene-1,2-diol + NAD+ (R06782, EC 1.14.12.19). Catalysed by 3-phenylpropionate/trans-cinnamate dioxygenase ferredoxin reductase component: JVH1_28270; 3-phenylpropionate/trans-cinnamate dioxygenase subunit alpha: JVH1_39375; 3-phenylpropionate/trans-cinnamate dioxygenase ferredoxin component: JVH1_39380.
* 4-Chlorocatechol <=> 3-Chloro-cis,cis-muconate. 4-Chlorocatechol + Oxygen <=> 3-Chloro-cis,cis-muconate (R04258, EC 1.13.11.1). Catalysed by catechol 1,2-dioxygenase: JVH1_19015, catA.
* 4-Chlorocatechol <=> 5-Chloro-2-hydroxymuconic semialdehyde. 4-Chlorocatechol + Oxygen <=> 5-Chloro-2-hydroxymuconic semialdehyde (R05406, EC 1.13.11.2). Catalysed by catechol 2,3-dioxygenase: JVH1_19065.
* Lactoyl-CoA <=> (S)-Lactate. Lactoyl-CoA + Acetate <=> (S)-Lactate + Acetyl-CoA (R05508, EC 2.8.3.1). Catalysed by propionate CoA-transferase: JVH1_25185.
* Urea-1-carboxylate <=> CO2. Urea-1-carboxylate + H2O <=> 2 CO2 + 2 Ammonia (R00005, EC 3.5.1.54). Catalysed by allophanate hydrolase: atzF (JVH1_26595).
* D-Mannonate <=> 2-Dehydro-3-deoxy-D-gluconate. D-Mannonate <=> 2-Dehydro-3-deoxy-D-gluconate + H2O (R05606, EC 4.2.1.8). Catalysed by mannonate dehydratase: manD (JVH1_23570).
* Phenanthrene-3,4-diol <=> 2-Hydroxy-2H-benzo[h]chromene-2-carboxylate. Phenanthrene-3,4-diol + Oxygen <=> 2-Hydroxy-2H-benzo[h]chromene-2-carboxylate (R05650, EC 1.13.11.-). Catalysed by extradiol dioxygenase: JVH1_39360.
* (4S,7R)-4-Isopropenyl-7-methyl-2-oxo-oxepanone <=> (3S)-6-Hydroxy-3-isopropenyl-heptanoate. (4S,7R)-4-Isopropenyl-7-methyl-2-oxo-oxepanone + H2O <=> (3S)-6-Hydroxy-3-isopropenyl-heptanoate (R06392, EC 3.1.1.83). Catalysed by epsilon-lactone hydrolase: JVH1_02765.
* (R)-Limonene <=> Limonene-1,2-epoxide. (R)-Limonene + NADH + Oxygen + H+ <=> Limonene-1,2-epoxide + NAD+ + H2O (R06398, EC 1.14.13.107). Catalysed by limonene 1,2-monooxygenase: JVH1_16620.
* 1-Hydroxymethylnaphthalene <=> 1-Naphthaldehyde. 1-Hydroxymethylnaphthalene + NAD+ <=> 1-Naphthaldehyde + NADH + H+ (R06917, EC 1.1.1.1). Catalysed by alcohol dehydrogenase: JVH1_35260.
* (2-Naphthyl)methanol <=> 2-Naphthaldehyde. (2-Naphthyl)methanol + NAD+ <=> 2-Naphthaldehyde + NADH + H+ (R06927, EC 1.1.1.1). Catalysed by alcohol dehydrogenase: JVH1_35260.
* Phenylacetonitrile <=> 2-Phenylacetamide. Phenylacetonitrile + H2O <=> 2-Phenylacetamide (R07854, EC 4.2.1.84). Catalysed by nitrile hydratase subunit alpha: nthA; nitrile hydratase subunit beta: nthB.
* 2-Phenylacetamide <=> Phenylacetic acid. 2-Phenylacetamide + H2O <=> Phenylacetic acid + Ammonia (R02540, EC 3.5.1.4). Catalysed by amidase: JVH1_06190, JVH1_19545.
* Phenylacetonitrile <=> Phenylacetic acid. Phenylacetonitrile + 2 H2O <=> Phenylacetic acid + Ammonia (R07855, EC 3.5.5.1). Catalysed by nitrilase: JVH1_37660.
* alpha-Oxo-benzeneacetic acid <=> Benzaldehyde. alpha-Oxo-benzeneacetic acid <=> Benzaldehyde + CO2 (R01764, EC 4.1.1.7). Catalysed by benzoylformate decarboxylase: mdlC.
* Bromoxynil <=> 3,5-Dibromo-4-hydroxybenzamide. Bromoxynil + H2O <=> 3,5-Dibromo-4-hydroxybenzamide (R07780, EC 4.2.1.84). Catalysed by nitrile hydratase subunit alpha: nthA; nitrile hydratase subunit beta: nthB.
* Benzonitrile <=> Benzoate. Benzonitrile + 2 H2O <=> Benzoate + Ammonia (R05591, EC 3.5.5.1). Catalysed by nitrilase: JVH1_37660.
* Benzonitrile <=> Benzamide. Benzonitrile + H2O <=> Benzamide (R05596, EC 4.2.1.84). Catalysed by nitrile hydratase subunit alpha: nthA; nitrile hydratase subunit beta: nthB.
* Benzamide <=> Benzoate. Benzamide + H2O <=> Benzoate + Ammonia (R05590, EC 3.5.1.4). Catalysed by amidase: JVH1_06190, JVH1_19545.
* Trinitrotoluene <=> 4-Hydroxylamino-2,6-dinitrotoluene. Trinitrotoluene + 2 NADPH + 2 H+ <=> 4-Hydroxylamino-2,6-dinitrotoluene + 2 NADP+ + H2O (R08014, EC 1.-.-.-). Catalysed by N-ethylmaleimide reductase: JVH1_16860, nemA (JVH1_39660).
* 2,4-Diamino-6-nitrotoluene <=> 2,4-Diamino-6-hydroxylaminotoluene (R08034, EC 1.12.99.6). Catalysed by hydrogenase small subunit: JVH1_13235.
* Trinitrotoluene <=> 4-Hydroxylamino-2,6-dinitrotoluene. Trinitrotoluene + 2 NADH + 2 H+ <=> 4-Hydroxylamino-2,6-dinitrotoluene + 2 NAD+ + H2O (R08017, EC 1.-.-.-). Catalysed by N-ethylmaleimide reductase: JVH1_16860, nemA.
* Trinitrotoluene <=> 2-Hydroxylamino-4,6-dinitrotoluene. Trinitrotoluene + 2 NADH + 2 H+ <=> 2-Hydroxylamino-4,6-dinitrotoluene + 2 NAD+ + H2O (R08042, EC 1.-.-.-). Catalysed by N-ethylmaleimide reductase: JVH1_16860, nemA.
* 2-Fluorobenzoate <=> 2-Fluorocyclohexadiene-cis,cis-1,2-diol-1-carboxylate. 2-Fluorobenzoate + NADH + H+ + Oxygen <=> 2-Fluorocyclohexadiene-cis,cis-1,2-diol-1-carboxylate + NAD+ (R08100, EC 1.14.12.10). Catalysed by benzoate/toluate 1,2-dioxygenase subunit alpha: benA; benzoate/toluate 1,2-dioxygenase subunit beta: benB; benzoate/toluate 1,2-dioxygenase reductase component: benC, isoF.
* 2-Fluorobenzoate <=> 6-Fluorocyclohexadiene-cis,cis-1,2-diol-1-carboxylate. 2-Fluorobenzoate + NADH + H+ + Oxygen <=> 6-Fluorocyclohexadiene-cis,cis-1,2-diol-1-carboxylate + NAD+ (R08101, EC 1.14.12.10). Catalysed by benzoate/toluate 1,2-dioxygenase subunit alpha: benA; benzoate/toluate 1,2-dioxygenase subunit beta: benB; benzoate/toluate 1,2-dioxygenase reductase component: benC, isoF.
* 3-Fluorocatechol <=> 2-Fluoro-cis,cis-muconate. 3-Fluorocatechol + Oxygen <=> 2-Fluoro-cis,cis-muconate (R08114, EC 1.13.11.1). Catalysed by catechol 1,2-dioxygenase: JVH1_19015, catA.
* 4-Fluorocatechol <=> 3-Fluoro-cis,cis-muconate. 4-Fluorocatechol + Oxygen <=> 3-Fluoro-cis,cis-muconate (R08115, EC 1.13.11.1). Catalysed by catechol 1,2-dioxygenase: JVH1_19015, catA.
* 3-Fluoro-cis,cis-muconate <=> 4-Fluoromuconolactone (R08116, EC 5.5.1.1). Catalysed by muconate cycloisomerase: JVH1_25420.
* 3-Fluorobenzoate <=> 3-Fluorocyclohexadiene-cis,cis-1,2-diol-1-carboxylate. 3-Fluorobenzoate + NADH + Oxygen + H+ <=> 3-Fluorocyclohexadiene-cis,cis-1,2-diol-1-carboxylate + NAD+ (R08108, EC 1.14.12.10). Catalysed by benzoate/toluate 1,2-dioxygenase subunit alpha: benA; benzoate/toluate 1,2-dioxygenase subunit beta: benB; benzoate/toluate 1,2-dioxygenase reductase component: benC, isoF.
* 3-Fluorocyclohexadiene-cis,cis-1,2-diol-1-carboxylate <=> 3-Fluorocatechol. 3-Fluorocyclohexadiene-cis,cis-1,2-diol-1-carboxylate + NAD+ <=> 3-Fluorocatechol + NADH + CO2 + H+ (R08111, EC 1.3.1.25). Catalysed by dihydroxycyclohexadiene carboxylate dehydrogenase: JVH1_25345.
* 3-Fluorobenzoate <=> 5-Fluorocyclohexadiene-cis,cis-1,2-diol-1-carboxylate. 3-Fluorobenzoate + NADH + H+ + Oxygen <=> 5-Fluorocyclohexadiene-cis,cis-1,2-diol-1-carboxylate + NAD+ (R08109, EC 1.14.12.10). Catalysed by benzoate/toluate 1,2-dioxygenase subunit alpha: benA; benzoate/toluate 1,2-dioxygenase subunit beta: benB; benzoate/toluate 1,2-dioxygenase reductase component: benC, isoF.
* 5-Fluorocyclohexadiene-cis,cis-1,2-diol-1-carboxylate <=> 4-Fluorocatechol. 5-Fluorocyclohexadiene-cis,cis-1,2-diol-1-carboxylate + NAD+ <=> 4-Fluorocatechol + NADH + CO2 + H+ (R08112, EC 1.3.1.25). Catalysed by dihydroxycyclohexadiene carboxylate dehydrogenase: JVH1_25345.
* 4-Fluorobenzoate <=> 4-Fluorocyclohexadiene-cis,cis-1,2-diol-1-carboxylate. 4-Fluorobenzoate + NADH + H+ + Oxygen <=> 4-Fluorocyclohexadiene-cis,cis-1,2-diol-1-carboxylate + NAD+ (R08110, EC 1.14.12.10). Catalysed by benzoate/toluate 1,2-dioxygenase subunit alpha: benA; benzoate/toluate 1,2-dioxygenase subunit beta: benB; benzoate/toluate 1,2-dioxygenase reductase component: benC, isoF.
* 4-Fluorocyclohexadiene-cis,cis-1,2-diol-1-carboxylate <=> 4-Fluorocatechol. 4-Fluorocyclohexadiene-cis,cis-1,2-diol-1-carboxylate + NAD+ <=> 4-Fluorocatechol + NADH + CO2 + H+ (R08113, EC 1.3.1.25). Catalysed by dihydroxycyclohexadiene carboxylate dehydrogenase: JVH1_25345.
* L-Fucose <=> L-Fucono-1,5-lactone. L-Fucose + NAD+ <=> L-Fucono-1,5-lactone + NADH + H+ (R08926, EC 1.1.1.122). Catalysed by D-threo-aldose 1-dehydrogenase: JVH1_25250.
* Tetrachlorocatechol <=> Tetrachloro-cis,cis-muconate. Tetrachlorocatechol + Oxygen <=> Tetrachloro-cis,cis-muconate (R09134, EC 1.13.11.1). Catalysed by catechol 1,2-dioxygenase: JVH1_19015, catA.
* (S)-Limonene <=> (4S)-Limonene-1,2-epoxide. (S)-Limonene + NADH + H+ + Oxygen <=> (4S)-Limonene-1,2-epoxide + NAD+ + H2O (R09385, EC 1.14.13.107). Catalysed by limonene 1,2-monooxygenase: JVH1_16620.
* (S)-Limonene <=> (4S)-Limonene-1,2-epoxide. (S)-Limonene + NADPH + Oxygen + H+ <=> (4S)-Limonene-1,2-epoxide + NADP+ + H2O (R09389, EC 1.14.13.107). Catalysed by limonene 1,2-monooxygenase: JVH1_16620.
* (R)-Limonene <=> Limonene-1,2-epoxide. (R)-Limonene + NADPH + Oxygen + H+ <=> Limonene-1,2-epoxide + NADP+ + H2O (R09393, EC 1.14.13.107). Catalysed by limonene 1,2-monooxygenase: JVH1_16620.
* Methanesulfonic acid <=> Sulfite. Methanesulfonic acid + NADH + H+ + Oxygen <=> Formaldehyde + NAD+ + Sulfite + H2O (R09513, EC 1.14.13.111). Catalysed by toluene monooxygenase system ferredoxin subunit: isoC.
* 1D-chiro-Inositol <=> 1-Keto-D-chiro-inositol. 1D-chiro-Inositol + NAD+ <=> 1-Keto-D-chiro-inositol + NADH + H+ (R09951, EC 1.1.1.369). Catalysed by myo-inositol 2-dehydrogenase / D-chiro-inositol 1-dehydrogenase: JVH1_09960, JVH1_17095.
* Resorcinol <=> Benzene-1,2,4-triol. Resorcinol + NADH + H+ + Oxygen <=> Benzene-1,2,4-triol + NAD+ + H2O (R11347, EC 1.14.13.220). Catalysed by resorcinol 4-hydroxylase (NADH): JVH1_27990.
* o-Methoxyphenol <=> Catechol. o-Methoxyphenol + [Reduced NADPH---hemoprotein reductase] + Oxygen <=> Catechol + [Oxidized NADPH---hemoprotein reductase] + Formaldehyde + H2O (R12301, EC 1.14.14.-). Catalysed by aromatic O-demethylase, cytochrome P450 subunit: JVH1_25370; aromatic O-demethylase, reductase subunit: JVH1_25365.
* (-)-Camphor <=> (-)-3-exo-Hydroxycamphor. (-)-Camphor + Reduced putidaredoxin + Oxygen <=> (-)-3-exo-Hydroxycamphor + Oxidized putidaredoxin + H2O (R13092, EC 1.14.15.1). Catalysed by putidaredoxin---NAD+ reductase: JVH1_38935.
* (-)-Bornane-2,5-dione <=> (-)-5-Oxo-1,2-campholide. (-)-Bornane-2,5-dione + Reduced FMN + Oxygen <=> (-)-5-Oxo-1,2-campholide + FMN + H2O (R12149, EC 1.14.14.155). Catalysed by 3,6-diketocamphane 1,6-monooxygenase: JVH1_38970.
* 4-Oxocyclohex-2-ene-1-carboxylate <=> 4-Oxocyclohex-2,5-dienecarboxylate (R13325). Catalysed by 4-oxocyclohex-2-ene-1-carboxylate desaturase: JVH1_22420.
* 2-Aminoethylphosphonate <=> Phosphonoacetaldehyde. 2-Aminoethylphosphonate + Oxygen + H2O <=> Phosphonoacetaldehyde + Ammonia + Hydrogen peroxide (R13389, EC 1.5.3.27). Catalysed by 2-(methylaminoethyl)phosphonate oxidase: JVH1_18580.
* 3,24-Dioxocholest-4-en-26-oyl-CoA <=> 3-Oxochol-4-en-24-oyl-CoA. 3,24-Dioxocholest-4-en-26-oyl-CoA + CoA <=> 3-Oxochol-4-en-24-oyl-CoA + Propanoyl-CoA (R13467, EC 2.3.1.16). Catalysed by acetyl-CoA acyltransferase: JVH1_16730.
* 3-Oxochol-4-en-24-oyl-CoA <=> 3-Oxochol-4,22-dien-24-oyl-CoA. 3-Oxochol-4-en-24-oyl-CoA + Acceptor <=> 3-Oxochol-4,22-dien-24-oyl-CoA + Reduced acceptor (R13468, EC 1.3.99.-). Catalysed by 3-oxochol-4-en-24-oyl-CoA dehydrogenase: JVH1_13890.
* 3,22-Dioxochol-4-en-24-oyl-CoA <=> 3-Oxopregnene-20-carboxyl-CoA. 3,22-Dioxochol-4-en-24-oyl-CoA + CoA <=> 3-Oxopregnene-20-carboxyl-CoA + Acetyl-CoA (R13471, EC 2.3.1.16). Catalysed by acetyl-CoA acyltransferase: JVH1_16730.
* 17-Hydroxy-3-oxo-4-pregnene-20-carboxyl-CoA <=> Androstenedione. 17-Hydroxy-3-oxo-4-pregnene-20-carboxyl-CoA <=> Androstenedione + Propanoyl-CoA (R13474, EC 4.1.3.-). Catalysed by 17-hydroxy-3-oxo-4-pregnene-20-carboxyl-CoA lyase: JVH1_13865.
* (2E)-3-[(3aS,4S,5R,7aS)-5-Hydroxy-7a-methyl-1-oxooctahydro-1H-inden-4-yl]prop-2-enoyl-CoA <=> 3-[(3aS,4S,5R,7aS)-5-Hydroxy-7a-methyl-1-oxooctahydro-1H-inden-4-yl]-3-hydroxypropanoyl-CoA. (2E)-3-[(3aS,4S,5R,7aS)-5-Hydroxy-7a-methyl-1-oxooctahydro-1H-inden-4-yl]prop-2-enoyl-CoA + H2O <=> 3-[(3aS,4S,5R,7aS)-5-Hydroxy-7a-methyl-1-oxooctahydro-1H-inden-4-yl]-3-hydroxypropanoyl-CoA (R13477, EC 4.2.1.-). Catalysed by enoyl-CoA hydratase: JVH1_21875.
* 3-[(3aS,4S,5R,7aS)-5-Hydroxy-7a-methyl-1-oxooctahydro-1H-inden-4-yl]-3-oxopropanoyl-CoA <=> (3aS,4S,5R,7aS)-5-Hydroxy-7a-methyl-1-oxooctahydro-1H-indene-4-carboxyl-CoA + Acetyl-CoA. 3-[(3aS,4S,5R,7aS)-5-Hydroxy-7a-methyl-1-oxooctahydro-1H-inden-4-yl]-3-oxopropanoyl-CoA + CoA <=> (3aS,4S,5R,7aS)-5-Hydroxy-7a-methyl-1-oxooctahydro-1H-indene-4-carboxyl-CoA + Acetyl-CoA (R13479, EC 2.3.1.16). Catalysed by acetyl-CoA acyltransferase: JVH1_16730.
* (3aS,4S,5R,7aS)-5-Hydroxy-7a-methyl-1-oxooctahydro-1H-indene-4-carboxyl-CoA <=> (7aS)-7a-Methyl-1,5-dioxo-2,3,5,6,7,7a-hexahydro-1H-indene-4-carboxyl-CoA (R13480). Catalysed by hydroxylacyl dehydrogenase: JVH1_13265; acyl-CoA dehydrogenase: ipdC (JVH1_13005).
* (3R)-2-(2-carboxyethyl)-3-methyl-6-oxocyclohex-1-ene-1-carboxyl-CoA <=> 9-Carboxy-6-methyl-3,7-dioxononanoyl-CoA. (3R)-2-(2-carboxyethyl)-3-methyl-6-oxocyclohex-1-ene-1-carboxyl-CoA + H2O <=> 9-Carboxy-6-methyl-3,7-dioxononanoyl-CoA (R13482, EC 4.1.-.-). Catalysed by COCHEA-CoA hydrolase alpha subunit: ipdA (JVH1_12995); COCHEA-CoA hydrolase beta subunit: ipdB (JVH1_13000).
* 9-Carboxy-6-methyl-3,7-dioxononanoyl-CoA <=> 7-Carboxy-4-methyl-5-oxoheptanoyl-CoA. 9-Carboxy-6-methyl-3,7-dioxononanoyl-CoA + CoA <=> 7-Carboxy-4-methyl-5-oxoheptanoyl-CoA + Acetyl-CoA (R13483, EC 2.3.1.16). Catalysed by acetyl-CoA acyltransferase: JVH1_16730.
* 4-Nitrobenzoate <=> 4-Hydroxylaminobenzoate. 4-Nitrobenzoate + 2 NADPH + 2 H+ <=> 4-Hydroxylaminobenzoate + 2 NADP+ + H2O (R13557, EC 1.7.1.-). Catalysed by 4-nitrobenzoate reductase: JVH1_33965.
* Carboxyguanidine <=> Urea-1-carboxylate. Carboxyguanidine + H2O <=> Urea-1-carboxylate + Ammonia (R13628, EC 3.5.1.140). Catalysed by carboxyguanidine deiminase: JVH1_01385; carboxyguanidine deiminase: JVH1_01380.

Other genes on the map:
* JVH1_40435: CaiB/BaiF CoA transferase family protein [K01796; EC 5.1.99.4]
* sfnG (JVH1_25080): dimethylsulfone monooxygenase [K17228; EC 1.14.14.35]
* JVH1_28495: dimethylsulfone monooxygenase [K17228; EC 1.14.14.35]
* JVH1_13885: 3-oxo-4-pregnene-20-carboxyl-CoA dehydrogenase alpha subunit [K22821; EC 1.3.99.-]
* JVH1_13880: 3-oxo-4-pregnene-20-carboxyl-CoA dehydrogenase beta subunit [K22822; EC 1.3.99.-]
* JVH1_13295: 5OH-HIP-CoA dehydrogenase [K28221; EC 1.3.99.-]
* JVH1_12980: 3-hydroxyl acyl-CoA dehydrogenase [K28225; EC 1.1.-.-]
* echA20 (JVH1_12990): HIEC-CoA hydrolase [K28227; EC 4.1.-.-]
* JVH1_13285: acyl-CoA dehydrogenase [K28230; EC 1.3.99.-]
* JVH1_13280: enoyl-CoA hydratase [K28232; EC 4.2.1.-]

Modules complete in this genome:
* Ectoine biosynthesis, aspartate => ectoine (M00033)
* Formaldehyde assimilation, ribulose monophosphate pathway (M00345)
* Pentose phosphate pathway (Pentose phosphate cycle) (M00004)
* Pentose phosphate pathway, oxidative phase, glucose-6P => ribulose-5P (M00006)
* Pentose phosphate pathway, non-oxidative phase, fructose-6P => ribose-5P (M00007)
* Entner-Doudoroff pathway, glucose-6P => glyceraldehyde-3P + pyruvate (M00008)
* Assimilatory sulfate reduction, sulfate => H2S (M00176)
* Trans-cinnamate degradation, trans-cinnamate => acetyl-CoA (M00545)
* Benzoate degradation, benzoate => catechol / methylbenzoate => methylcatechol (M00551)
* Catechol ortho-cleavage, catechol => 3-oxoadipate (M00568)
* Phosphate acetyltransferase-acetate kinase pathway, acetyl-CoA => acetate (M00579)
* CAM (Crassulacean acid metabolism), dark (M00168)
